MetaCyc:methylerythritol phosphate pathway II in an organism or community that the file does not name
Subsystem of Model Exported from COBRA Toolbox (emilpaulitz/PCM), a genome-scale metabolic model of an organism or community that the file does not name. It holds 14 reactions and 8 genes.

- Adenosine 5-triphosphate + 4-Cytidine_5-diphospho-2-C-methyl-D-erythritol → Adenosine 5-diphosphate + H+, proton + 2-Phospho-4-cytidine_5-diphospho-2-C-methyl-D-erythritol in the chloroplast. CDP-ME_kinase (EC 2.7.1.148), encoded by ATYo_0_2G25980.
- NADPH + H+, proton + 1-Deoxy-D-xylulose_5-phosphate → NADP+ + 2-C-Methyl-D-erythritol_4-phosphate in the chloroplast. 1-deoxy-D-xylulose-5-phosphate_isomeroreductase (reversible) (EC 1.1.1.267), encoded by ATYo_0_5G61350.
- NADP+ + 2-C-Methyl-D-erythritol_4-phosphate → NADPH + H+, proton + 1-Deoxy-D-xylulose_5-phosphate in the chloroplast. 1-deoxy-D-xylulose-5-phosphate_isomeroreductase (EC 1.1.1.267), encoded by ATYo_0_5G61350.
- Pyruvate + H+, proton + Glyceraldehyde 3-phosphate → 1-Deoxy-D-xylulose_5-phosphate + CO2, carbon dioxide in the chloroplast. 1-deoxy-D-xylulose-5-phosphate_synthase (EC 2.2.1.7), encoded by ATYo_0_4G22990.
- H+, proton + 2 Reduced ferredoxin + 2-C-Methyl-D-erythritol 2 4-cyclodiphosphate → H2O, water + 2 Oxidized ferredoxin + [PR0101] 1-Hydroxy-2-methyl-2-butenyl_4-diphosphate in the chloroplast. (E)-4-hydroxy-3-methylbut-2-enyl-diphosphate synthase (EC 1.17.7.1), no gene assigned.
- 2 H+, proton + 2 Reduced ferredoxin + [PR0101] 1-Hydroxy-2-methyl-2-butenyl_4-diphosphate → H2O, water + [PR0101] Isopentenyl_diphosphate + 2 Oxidized ferredoxin in the chloroplast. isopentenyl-diphosphate:ferredoxin oxidoreductase (EC 1.17.7.4), encoded by ATYo_0_4G41850.
- [PR0101] Isopentenyl_diphosphate → Dimethylallyl_diphosphate in the chloroplast. isopentenyl-diphosphate Delta3-Delta2-isomerase (EC 5.3.3.2), encoded by ATYo_0_3G11860.
- Dimethylallyl_diphosphate → [PR0101] Isopentenyl_diphosphate in the chloroplast. isopentenyl-diphosphate Delta3-Delta2-isomerase (reversible) (EC 5.3.3.2), encoded by ATYo_0_3G11860.
- [PR0101] Isopentenyl_diphosphate → Dimethylallyl_diphosphate in the chloroplast. isopentenyl-diphosphate Delta3-Delta2-isomerase (EC 5.3.3.2), encoded by ATYo_0_5G24090.
- Dimethylallyl_diphosphate → [PR0101] Isopentenyl_diphosphate in the chloroplast. isopentenyl-diphosphate Delta3-Delta2-isomerase (reversible) (EC 5.3.3.2), encoded by ATYo_0_5G24090.
- 2 H+, proton + 2 Reduced ferredoxin + [PR0101] 1-Hydroxy-2-methyl-2-butenyl_4-diphosphate → H2O, water + 2 Oxidized ferredoxin + Dimethylallyl_diphosphate in the chloroplast. dimethylallyl diphosphate:ferredoxin oxidoreductase (EC 1.17.7.4), encoded by ATYo_0_4G41850.
- H+, proton + 2-C-Methyl-D-erythritol_4-phosphate + Cytidine triphosphate → Diphosphate, Pyrophosphate + 4-Cytidine_5-diphospho-2-C-methyl-D-erythritol in the chloroplast. 2-C-methyl-D-erythritol 4-phosphate cytidylyltransferase (EC 2.7.7.60), encoded by ATYo_0_2G11310.
- Diphosphate, Pyrophosphate + 4-Cytidine_5-diphospho-2-C-methyl-D-erythritol → H+, proton + 2-C-Methyl-D-erythritol_4-phosphate + Cytidine triphosphate in the chloroplast. 2-C-methyl-D-erythritol_4-phosphate_cytidylyltransferase (reversible) (EC 2.7.7.60), encoded by ATYo_0_2G11310.
- 2-Phospho-4-cytidine_5-diphospho-2-C-methyl-D-erythritol → 2-C-Methyl-D-erythritol 2 4-cyclodiphosphate + Cytidine 5-monophosphate in the chloroplast. 2-Phospho-4-(cytidine 5'-diphospho)-2-C-methyl-D-erythritol CMP-lyase (cyclizing) (EC 4.6.1.12), encoded by ATYo_0_1G56950.